Pyruvate metabolism in Salmonella enterica subsp enterica serovar Typhimurium str 4 74
Subsystem of AGORA2 Salmonella enterica subsp enterica serovar Typhimurium str 4 74, a genome-scale metabolic model of Salmonella enterica subsp enterica serovar Typhimurium str 4 74, version 2.01. It holds 35 reactions and 67 genes.

1. S-(2-Hydroxyacyl)glutathione hydrolase
   H2O + S-(2-Hydroxyacyl)glutathione ⇌ 2-Hydroxy carboxylate + Reduced glutathione  (cytosol)
   Genes: WP_000286122.1

2. Lactoylglutathione Lyase, EC 4.4.1.5
   Reduced glutathione + methylglyoxal → (R)-S-lactoylglutathionate(1-)  (cytosol)
   Genes: AX02_RS11280 or WP_001673714.1 or WP_001237787.1

3. Hydroxyacylglutathione Hydrolase, EC 3.1.2.6
   H2O + (R)-S-lactoylglutathionate(1-) → Reduced glutathione + H+ + D-lactate  (cytosol)
   Genes: (AX02_RS05155 or WP_001052775.1) or WP_000286122.1

4. D-Lactate dehydrogenase irreversible, EC 1.1.2.4, 1.1.2.5
   2 Ferricytochrome c + D-lactate → 2 Ferrocytochrome C + 2 H+ + Pyruvate  (cytosol)
   Genes: AX02_RS12395 or WP_000095232.1 or AX02_RS15555

5. 2-aceto-2-hydroxybutanoate synthase, EC 2.2.1.6
   2-Oxobutanoate + H+ + Pyruvate → (S)-2-Aceto-2-hydroxybutanoate + CO2  (cytosol)
   Genes: WP_000168439.1

6. acetylenedicarboxylate carboxy-lyase (pyruvate-forming)
   Acetylenedicarboxylate + H2O + H+ ⇌ CO2 + Pyruvate  (cytosol)
   Genes: WP_044815547.1

7. D-Lactate Dehydrogenase, EC 1.1.1.28
   D-lactate + NAD+ ⇌ H+ + NADH + Pyruvate  (cytosol)
   Genes: (AX02_RS12395 or WP_000095232.1 or AX02_RS15555) or (AX02_RS15555 or WP_000095232.1 or AX02_RS12395)

8. pyruvate formate lyase, EC 2.3.1.54
   CoA + Pyruvate → Acetyl-CoA + Formate  (cytosol)
   Genes: (AX02_RS01220 or AX02_RS08755 or AX02_RS21360 or AX02_RS08250) or (AX02_RS08255 or AX02_RS08740)

9. acetaldehyde dehydrogenase (acetylating), EC 1.2.1.10
   Acetaldehyde + CoA + NAD+ ⇌ Acetyl-CoA + H+ + NADH  (cytosol)
   Genes: AX02_RS12970 or AX02_RS17135

10. Acetyl-CoA:carbon-dioxide ligase (ADP-forming), EC 6.4.1.2
   Acetyl-CoA + Carboxybiotin-carboxyl-carrier protein → Holocarboxylase (biotin covalent bound to Lys residue of apoC) + Malonyl-CoA  (cytosol)
   Genes: AX02_RS16615 and AX02_RS05005

11. Pyruvate-flavodoxin oxidoreductase (EC 1.2.7.-), EC 1.2.7.1
   Acetyl-CoA + CO2 + Reduced ferredoxin ⇌ CoA + Oxidized ferredoxin + H+ + Pyruvate  (cytosol)
   Genes: AX02_RS12415

12. pyruvate oxidase, EC 1.2.2.2
   H2O + Pyruvate + Ubiquinone-8 → Acetate + CO2 + Ubiquinol-8  (cytosol)
   Genes: AX02_RS08540

13. acetate kinase, EC 2.7.2.1
   Acetate + ATP ⇌ Acetyl phosphate + ADP  (cytosol)
   Genes: (AX02_RS16460 or WP_000095689.1 or AX02_RS21365) or (WP_000120647.1 or WP_001001853.1 or AX02_RS21365)

14. acylphosphatase (2), EC 3.6.1.7
   Acetyl phosphate + H2O → Acetate + H+ + phosphate  (cytosol)
   Genes: AX02_RS09365

15. Pyrophosphate:acetate phosphotransferase
   Acetate + Diphosphate → Acetyl phosphate + phosphate  (cytosol)
   Genes: AX02_RS06600 or AX02_RS03045 or WP_000428751.1 or WP_000855337.1

16. phosphotransacetylase, EC 2.3.1.8
   Acetyl-CoA + phosphate ⇌ Acetyl phosphate + CoA  (cytosol)
   Genes: WP_000582941.1 or AX02_RS16465 or WP_044815701.1

17. pyruvate decarboxylase, EC 4.1.1.1
   H+ + Pyruvate → Acetaldehyde + CO2  (cytosol)
   Genes: AX02_RS16825 or AX02_RS16825

18. pyruvate oxidase, EC 1.2.3.3
   H+ + O2 + phosphate + Pyruvate → Acetyl phosphate + CO2 + Hydrogen peroxide  (cytosol)
   Genes: WP_000815313.1

19. D-lactate dehydrogenase, EC 1.1.2.4
   D-lactate + Ubiquinone-8 → Pyruvate + Ubiquinol-8  (cytosol)
   Genes: WP_000095232.1 or AX02_RS12395 or AX02_RS15555

20. L-Citramalyl-CoA hydro-lyase
   (3S)-citramalyl-CoA(5-) ⇌ H2O + itaconyl-CoA(5-)  (cytosol)
   Genes: AX02_RS24475

21. aldehyde dehydrogenase (aminoacetaldehyde, nad[c]), EC 1.2.1.3
   Aminoacetaldehyde + H2O + NAD+ ⇌ Glycine + 2 H+ + NADH  (cytosol)
   Genes: WP_001097680.1 or WP_000153505.1 or AX02_RS20755

22. (R)-Acetoin racemase
   (R)-Acetoin ⇌ (S)-Acetoin  (cytosol)
   Genes: WP_000600616.1 or WP_000816284.1 or AX02_RS22655 or AX02_RS01050

23. 2-Oxogluterate synthase, EC 1.2.4.2, 1.8.1.4, 2.3.1.61
   CO2 + NADH + Succinyl-CoA → 2-Oxoglutarate + CoA + NAD+  (cytosol)
   Genes: AX02_RS07675 or AX02_RS07680 or WP_000972957.1

24. alcohol dehydrogenase (glycerol), EC 1.1.1.1
   D-Glyceraldehyde + H+ + NADH ⇌ Glycerol + NAD+  (cytosol)
   Genes: (WP_000864924.1 or AX02_RS03160 or AX02_RS11975 or WP_001058724.1 or WP_044815481.1 or AX02_RS12970) or WP_000843751.1

25. Alcohol Dehydrogenase (L-Lactaldehyde), EC 1.1.1.21, 1.1.1.6
   (S)-lactaldehyde + NAD+ → H+ + methylglyoxal + NADH  (cytosol)
   Genes: WP_000843751.1

26. 2-Hydroxyethylenedicarboxylate hydro-lyase
   enol-Oxaloacetate ⇌ Acetylenedicarboxylate + H2O  (cytosol)
   Genes: WP_044815547.1

27. Lactaldehyde Dehydrogenase, EC 1.2.1.22
   H2O + (S)-lactaldehyde + NAD+ → 2 H+ + L-lactate + NADH  (cytosol)
   Genes: AX02_RS00870

28. S lactate acetaldehyde lyase formate forming
   L-lactate → Acetaldehyde + Formate  (cytosol)
   Genes: AX02_RS03595

29. L-Lactate dehydrogenase, irreversible
   2 Ferricytochrome c + L-lactate → 2 Ferrocytochrome C + 2 H+ + Pyruvate  (cytosol)
   Genes: AX02_RS23770

30. L-Lactate dehydrogenase (ubiquinone), EC 1.1.2.3
   L-lactate + Ubiquinone-8 → Pyruvate + Ubiquinol-8  (cytosol)
   Genes: AX02_RS23770

31. L-Lactate dehydrogenase (menaquinone), EC 1.1.2.3
   L-lactate + Menaquinone 8 → Menaquinol 8 + Pyruvate  (cytosol)
   Genes: AX02_RS23770

32. Lactaldehyde reductase (glycolaldehyde)
   glycolaldehyde + H+ + NADH ⇌ 1,2-Ethanediol + NAD+  (cytosol)
   Genes: WP_000013565.1 or AX02_RS19895 or WP_000009249.1

33. Malic Enzyme (NADP), EC 1.1.1.40
   L-malate + NADP+ → CO2 + NADPH + Pyruvate  (cytosol)
   Genes: WP_000344297.1 or AX02_RS17185

34. Methylglyoxal Synthase, EC 4.2.3.3
   Dihydroxyacetone phosphate → methylglyoxal + phosphate  (cytosol)
   Genes: WP_000424187.1 or AX02_RS09330

35. phosphoenolpyruvate carboxylase, EC 4.1.1.31
   CO2 + H2O + Phosphoenolpyruvate → H+ + Oxaloacetate + phosphate  (cytosol)
   Genes: WP_001005548.1 or AX02_RS01245